Inositol phosphate metabolism in Bacillus subtilis subsp. subtilis str. 168
Subsystem of Mergem of Model Exported from COBRA Toolbox translated to bigg (mergem v1.1.0) (felipeg210303/Bacillus_GEMs_Paper), a genome-scale metabolic model of Bacillus subtilis subsp. subtilis str. 168. It holds 9 reactions and 10 genes.
The model file names no subsystems; reactions are grouped by the subsystem or pathway that their identifiers have in BiGG, VMH, KEGG or MetaCyc, so a group may be only a fragment of its pathway.

reaction | equation | compartment | EC | gene rule | PMID
R_MI4PP: Myo-inositol-1(or 4)-monophosphatase (EC 3.1.3.25) | H2O|Water|HO-|OH-|h2o + myo-Inositol 4-phosphate|D-myo-Inositol 4-phosphate|1D-myo-Inositol 4-phosphate|1D-myo-Inositol 4-monophosphate|Inositol 4-phosphate -> H+|h+ + myo-Inositol|D-myo-Inositol|1D-myo-Inositol|L-myo-Inositol|1L-myo-Inositol|meso-Inositol|Inositol|Dambose|Cyclohexitol|Meat sugar|Bios I|L-Inositol|(-)-Inositol|inositol + Orthophosphate|Phosphate|Phosphoric acid|Orthophosphoric acid|phosphate|pi | unknown or cytosol or extracellular | 3.1.3.25 | suhB | -
R09953: scyllo-inositol:NAD+ oxidoreductase | NAD+|NAD|Nicotinamide adenine dinucleotide|DPN|Diphosphopyridine nucleotide|Nadide|Nicotinamideadeninedinucleotide|nad + Scyllo-inositol <-> 2,4,6/3,5-Pentahydroxycyclohexanone|scyllo-Inosose|2-Inosose|2-inosose + H+|h+ + NADH|DPNH|Nicotinamide adenine dinucleotide - reduced|Nicotinamideadeninedinucleotide-reduced|nadh | unknown or cytosol or extracellular | - | iolX or iolW | -
R09952: 2,4,6/3,5-pentahydroxycyclohexanone 2-isomerase | 1-keto-D-chiro-inositol <-> 2,4,6/3,5-Pentahydroxycyclohexanone|scyllo-Inosose|2-Inosose|2-inosose | unknown or cytosol or extracellular | - | iolI | -
R09954: scyllo-inositol:NADP+oxidoreductase | NADP+|NADP|Nicotinamide adenine dinucleotide phosphate|beta-Nicotinamide adenine dinucleotide phosphate|TPN|Triphosphopyridine nucleotide|Nicotinamide adenine dinucleotide phosphate -|Nicotinamideadeninedinucleotidephosphate|nadp + Scyllo-inositol <-> 2,4,6/3,5-Pentahydroxycyclohexanone|scyllo-Inosose|2-Inosose|2-inosose + H+|h+ + NADPH|TPNH|Nicotinamide adenine dinucleotide phosphate - reduced|Nicotinamideadeninedinucleotidephosphate-reduced|nadph | unknown or cytosol or extracellular | - | iolW | -
MI3PP_h: Myo-inositol-1(or 4)-monophosphatase (EC 3.1.3.25) | 1D-myo-Inositol 3-phosphate|D-myo-Inositol 3-phosphate|myo-Inositol 3-phosphate|Inositol 3-phosphate|1D-myo-Inositol 3-monophosphate|D-myo-Inositol 3-monophosphate|myo-Inositol 3-monophosphate|Inositol 3-monophosphate|1L-myo-Inositol 1-phosphate|L-myo-Inositol 1-phosphate + H2O|Water|HO-|OH-|h2o -> H+|h+ + myo-Inositol|D-myo-Inositol|1D-myo-Inositol|L-myo-Inositol|1L-myo-Inositol|meso-Inositol|Inositol|Dambose|Cyclohexitol|Meat sugar|Bios I|L-Inositol|(-)-Inositol|inositol + Orthophosphate|Phosphate|Phosphoric acid|Orthophosphoric acid|phosphate|pi | unknown or cytosol or extracellular | 3.1.3.25 | suhB | -
R08603: 3D-(3,5/4)-trihydroxycyclohexane-1,2-dioneacylhydrolase(decyclizing) | 3,5/4-Trihydroxycyclohexa-1,2-dione|D-2,3-Diketo 4-deoxy-epi-inositol|DKDI|D-2,3-diketo-4-deoxy-epi-inositol|3D-(3,5/4)-Trihydroxycyclohexa-1,2-dione|D-2,3-Diketo-4-deoxy-epi-inositol|(3R,4S,5R)-3,4,5-Trihydroxy-1,2-cyclohexanedione + H2O|Water|HO-|OH-|h2o -> 5-Deoxy-D-glucuronate | 5-Deoxy-D-glucuronicacid | 5-Deoxy-D-xylo-hexuronicacid | unknown or cytosol or extracellular | - | acoL and pdhD and lpdV | -
R08503: 5-deoxy-D-glucuronatealdose-ketose-isomerase | 5-Deoxy-D-glucuronate | 5-Deoxy-D-glucuronicacid | 5-Deoxy-D-xylo-hexuronicacid <-> 2-Deoxy-5-keto-D-gluconic acid|DKH|2-deoxy-5-keto-D-gluconic-acid | unknown or cytosol or extracellular | - | iolB | -
R05661: 5-keto-2-deoxygluconokinase (EC 2.7.1.92);5-keto-2-deoxygluconokinase B (EC 2.7.1.92)(BSU39750) | ATP|Adenosine 5'-triphosphate|atp + 2-Deoxy-5-keto-D-gluconic acid|DKH|2-deoxy-5-keto-D-gluconic-acid -> ADP|Adenosine 5'-diphosphate|adp + 6-Phospho-5-dehydro-2-deoxy-D-gluconate|5-Dehydro-2-deoxy-D-gluconate 6-phosphate|2-Deoxy-5-keto-D-gluconic acid 6-phosphate|DKHP|2-deoxy-5-keto-D-gluconic-acid-6-phosphate | unknown or cytosol or extracellular | - | iolC and iolB | -
R05378: 5-keto-2-deoxy-D-gluconate-6 phosphate aldolase (EC 4.1.2.29) | 6-Phospho-5-dehydro-2-deoxy-D-gluconate|5-Dehydro-2-deoxy-D-gluconate 6-phosphate|2-Deoxy-5-keto-D-gluconic acid 6-phosphate|DKHP|2-deoxy-5-keto-D-gluconic-acid-6-phosphate <-> Glycerone phosphate|Dihydroxyacetone phosphate|Dihydroxyacetonephosphate|glycerone-phosphate|glycerone phosphate|dihydroxy-acetone-phosphate + 3-Oxopropanoate|Malonate semialdehyde|3-oxopropanoate | unknown or cytosol or extracellular | - | iolJ | -